Cardiolipin Biosynthesis CL(18:2(9Z,11Z)/16:0/16:1(9Z)/18:2(9Z,11Z)) (PW218112)

Organism: Homo sapiens
Category: Metabolic

Summary
Cardiolipin (CL) is an important component of the inner mitochondrial membrane where it constitutes about 20% of the total lipid composition. It is essential for the optimal function of numerous enzymes that are involved in mitochondrial energy metabolism (Wikipedia). Cardiolipin biosynthesis occurs mainly in the mitochondria, but there also exists an alternative synthesis route for CDP-diacylglycerol that takes place in the endoplasmic reticulum. This second route may supplement this pathway. All membrane-localized enzymes are coloured dark green in the image. First, dihydroxyacetone phosphate (or glycerone phosphate) from glycolysis is used by the cytosolic enzyme glycerol-3-phosphate dehydrogenase [NAD(+)] to synthesize sn-glycerol 3-phosphate. Second, the mitochondrial outer membrane enzyme glycerol-3-phosphate acyltransferase esterifies an acyl-group to the sn-1 position of sn-glycerol 3-phosphate to form 1-acyl-sn-glycerol 3-phosphate (lysophosphatidic acid or LPA). Third, the enzyme 1-acyl-sn-glycerol-3-phosphate acyltransferase converts LPA into phosphatidic acid (PA or 1,2-diacyl-sn-glycerol 3-phosphate) by esterifying an acyl-group to the sn-2 position of the glycerol backbone. PA is then transferred to the inner mitochondrial membrane to continue cardiolipin synthesis. Fourth, magnesium-dependent phosphatidate cytidylyltransferase catalyzes the conversion of PA into CDP-diacylglycerol. Fifth, CDP-diacylglycerol--glycerol-3-phosphate 3-phosphatidyltransferase synthesizes phosphatidylglycerophosphate (PGP). Sixth, phosphatidylglycerophosphatase and protein-tyrosine phosphatase dephosphorylates PGP to form phosphatidylglycerol (PG). Last, cardiolipin synthase catalyzes the synthesis of cardiolipin by transferring a phosphatidyl group from a second CDP-diacylglycerol to PG. It requires a divalent metal cation cofactor.

Reactions among these elements
1. Dihydroxyacetone phosphate + NADH => Glycerol 3-phosphate + NAD; catalysed by Glycerol-3-phosphate dehydrogenase [NAD(+)], cytoplasmic (GPD1)

Proteins
Glycerol-3-phosphate dehydrogenase [NAD(+)], cytoplasmic (GPD1, P21695); 1-Acyl-sn-glycerol-3-phosphate acyltransferase epsilon (AGPAT5, Q9NUQ2); Phosphatidate cytidylyltransferase 2 (CDS2, O95674); CDP-diacylglycerol--glycerol-3-phosphate 3-phosphatidyltransferase, mitochondrial (PGS1, Q32NB8); Phosphatidylglycerophosphatase and protein-tyrosine phosphatase 1 (PTPMT1, Q8WUK0); Glycerol-3-phosphate acyltransferase

Genes in the diagram
GPAM

Metabolites
(9Z,11Z)-Octadecadienoyl-CoA; Coenzyme A; Cytidine monophosphate; Cytidine triphosphate; Dihydroxyacetone phosphate; Glycerol 3-phosphate; Hydrogen Ion; NAD; NADH; PG(16:0/16:0); Phosphate; Pyrophosphate; Water

References
PMID 16678169, PMID 21173190, PMID 22409430, PMID 18238778, PMID 16460752